One subsystem of Path2Models BMID000000141757, a genome-scale metabolic model of Lactobacillus salivarius (strain UCC118): 21 reactions and 26 genes.
The model assigns no subsystems; reactions are grouped by the KEGG pathway of their KEGG reaction, so a group may be only a fragment of its pathway. Arrows are two-way because the pipeline did not curate directions.

reaction | equation | compartment | EC | gene rule | PMID
2-(Nomega-L-arginino)succinate arginine-lyase (fumarate-forming) | L-argininium(1+) + fumarate(2-) <-> (N(omega)-L-arginino)succinate(1-) | intracellular | 4.3.2.1 | LSL_0305 or MetaCyc_GJDJ_331_MONOMER | -
L-Citrulline:L-aspartate ligase (AMP-forming) | H(+) + diphosphate(3-) + AMP + (N(omega)-L-arginino)succinate(1-) <-> L-citrulline zwitterion + ATP + L-aspartate(1-) | intracellular | 6.3.4.5 | LSL_0306 or MetaCyc_GJDJ_332_MONOMER | -
Carbamoyl-phosphate:L-ornithine carbamoyltransferase | H(+) + L-citrulline zwitterion + phosphate <-> L-ornithinium(1+) + carbamoyl phosphate(2-) | intracellular | 2.1.3.3 | MetaCyc_GJDJ_211_MONOMER | -
L-ornithine carboxy-lyase (putrescine-forming) | H(+) + L-ornithinium(1+) <-> putrescine + CO(2) | intracellular | 4.1.1.17 | LSL_0138 or MetaCyc_GJDJ_145_MONOMER | -
L-ornithine ammonia-lyase (cyclizing; L-proline-forming) | L-ornithinium(1+) <-> L-proline + NH4(+) | intracellular | 4.3.1.12 | LSL_1273 or MetaCyc_GJDJ_1360_MONOMER | -
L-Glutamate:NADP+ oxidoreductase (deaminating) | H2O + NADP(+) + L-glutamate <-> H(+) + NH4(+) + 2-oxoglutarate + NADPH | intracellular | 1.4.1.13, 1.4.1.2, 1.4.1.3, 1.4.1.4 | LSL_1297 or MetaCyc_GJDJ_1385_MONOMER | -
L-glutamate:NAD+ oxidoreductase (deaminating) | H2O + NAD(+) + L-glutamate <-> H(+) + NADH(2-) + NH4(+) + 2-oxoglutarate | intracellular | 1.4.1.2, 1.4.1.3, 1.4.1.4 | LSL_1297 | -
L-erythro-4-hydroxyglutamate:2-oxoglutarate aminotransferase | 2-oxoglutarate + 4-hydroxy-L-glutamate(1-) <-> L-glutamate + D-4-hydroxy-2-oxoglutarate | intracellular | 2.6.1.1, 2.6.1.23 | LSL_1670 | -
D-Aspartate:2-oxoglutarate aminotransferase | 4-hydroxy-L-glutamate(1-) + oxaloacetate <-> D-4-hydroxy-2-oxoglutarate + D-aspartate(1-) | intracellular | 2.6.1.21 | LSL_1670 | -
L-Glutamate:ammonia ligase (ADP-forming) | H(+) + L-glutamine zwitterion + ADP + phosphate <-> NH4(+) + ATP + L-glutamate | intracellular | 6.3.1.2 | LSL_0558 or MetaCyc_GJDJ_627_MONOMER | -
ATP:L-glutamate 5-phosphotransferase | ATP + L-glutamate <-> L-gamma-glutamyl phosphate(2-) + ADP | intracellular | 2.7.2.11 | LSL_1612 or MetaCyc_GJDJ_1715_MONOMER | -
L-glutamate-5-semialdehyde:NADP+ 5-oxidoreductase (phosphorylating) | H(+) + L-gamma-glutamyl phosphate(2-) + NADPH <-> L-glutamic 5-semialdehyde zwitterion + NADP(+) + phosphate | intracellular | 1.2.1.41 | LSL_1611 or MetaCyc_GJDJ_1714_MONOMER | -
R03314 | H(+) + H2O + (S)-1-pyrroline-5-carboxylate <-> L-glutamic 5-semialdehyde zwitterion | intracellular | - | - | -
L-Proline:NADP+ 5-oxidoreductase | 2 H(+) + (S)-1-pyrroline-5-carboxylate + NADPH <-> L-proline + NADP(+) | intracellular | 1.5.1.2 | LSL_1264 or MetaCyc_GJDJ_1346_MONOMER | -
trans-4-Hydroxy-L-proline:NADP+ 5-oxidoreductase | H(+) + H(+) + NADPH + 1-pyrroline-3-hydroxy-5-carboxylate <-> NADP(+) + trans-4-hydroxy-L-proline zwitterion | intracellular | 1.5.1.12, 1.5.1.2 | LSL_1264 | -
trans-4-Hydroxy-L-proline:NAD+ 5-oxidoreductase | H(+) + H(+) + NADH(2-) + 1-pyrroline-3-hydroxy-5-carboxylate <-> NAD(+) + trans-4-hydroxy-L-proline zwitterion | intracellular | 1.5.1.12, 1.5.1.2 | LSL_1264 | -
trans-4-Hydroxy-L-proline:(acceptor) oxidoreductase | H(+) + FADH2 + 1-pyrroline-3-hydroxy-5-carboxylate <-> trans-4-hydroxy-L-proline zwitterion + FAD | intracellular | 1.5.-.-, 1.5.1.12, 1.5.99.8 | LSL_1264 | -
L-Proline:NAD+ 5-oxidoreductase | H(+) + H(+) + NADH(2-) + (S)-1-pyrroline-5-carboxylate <-> L-proline + NAD(+) | intracellular | 1.5.1.2, 1.5.99.8 | LSL_1264 | -
L-proline:(acceptor) oxidoreductase | H(+) + AH2 + (S)-1-pyrroline-5-carboxylate <-> L-proline + an oxidized electron acceptor | intracellular | 1.5.99.8 | LSL_1264 | -
L-Glutamine amidohydrolase | H2O + L-glutamine zwitterion <-> NH4(+) + L-glutamate | intracellular | 1.4.1.13, 1.4.7.1, 3.5.1.2, 3.5.1.38, 4.3.3.6, 6.3.5.4, 6.3.5.5 | LSL_0558 or MetaCyc_GJDJ_13_MONOMER or MetaCyc_GJDJ_213_MONOMER or MetaCyc_GJDJ_214_MONOMER or MetaCyc_GJDJ_905_MONOMER | -
Agmatine iminohydrolase | H2O + agmatinium(2+) <-> N-carbamoylputrescinium(1+) + NH4(+) | intracellular | 3.5.3.12 | LSL_1674 or MetaCyc_GJDJ_1780_MONOMER | -

Genes: LSL_0306, MetaCyc_GJDJ_332_MONOMER, LSL_0305, MetaCyc_GJDJ_331_MONOMER, LSL_1297, MetaCyc_GJDJ_1385_MONOMER, LSL_0558, MetaCyc_GJDJ_627_MONOMER, LSL_1264, MetaCyc_GJDJ_1346_MONOMER, LSL_1670, LSL_1674, MetaCyc_GJDJ_1780_MONOMER, LSL_0138, MetaCyc_GJDJ_145_MONOMER, LSL_1612, MetaCyc_GJDJ_1715_MONOMER, LSL_1611, MetaCyc_GJDJ_1714_MONOMER, LSL_1273, MetaCyc_GJDJ_1360_MONOMER, MetaCyc_GJDJ_13_MONOMER, MetaCyc_GJDJ_213_MONOMER, MetaCyc_GJDJ_214_MONOMER, MetaCyc_GJDJ_905_MONOMER, MetaCyc_GJDJ_211_MONOMER

Subsystem: Arginine and proline metabolism